Path2Models BMID000000142763: Glutathione metabolism
Organism: Thermoplasmatales archaeon BRNA1
1 reaction and 1 gene.
The model assigns no subsystems; reactions are grouped by the KEGG pathway of their KEGG reaction, so a group may be only a fragment of its pathway. Arrows are two-way because the pipeline did not curate directions.

- CO(2) + 2-oxoglutarate + NADPH <-> NADP(+) + isocitrate(3-) in the intracellular. Isocitrate:NADP+ oxidoreductase (decarboxylating) (EC 1.1.1.42), encoded by TALC_00573.